sma_target_model_sco_complete (kaist-sbml/gem): Tropane, piperidine and pyridine alkaloid biosynthesis
Organism: an organism or community that the file does not name
3 reactions and 3 genes.

- 1-methylpyrrolinium + Hydrogen peroxide + Ammonium ⇌ N-methylputrescinium(2+) + O2 in the cytoplasm. primary-amine oxidase, encoded by SAP1_RS11320.
- sym-homospermidinium(3+) + Ammonium ⇌ 2 Putrescine in the cytoplasm. putrescine:putrescine 4-aminobutyltransferase (ammonia-forming), encoded by SAP1_RS08935 or SAP1_RS09460.
- H2O + 1,5-Diaminopentane + O2 ⇌ Ammonium + 5-Aminopentanal + Hydrogen peroxide in the cytoplasm. primary-amine oxidase, encoded by SAP1_RS11320.

Genes: SAP1_RS11320, SAP1_RS08935, SAP1_RS09460